Transport, Outer Membrane Porin in Escherichia coli str. K-12 substr. MG1655 (part 1 of 2)
Subsystem of pro_ana (SBRG/MetPath), a genome-scale metabolic model of Escherichia coli str. K-12 substr. MG1655. It holds 270 reactions and 7 genes.

- (R)-Propane-1,2-diol [extracellular space] ⇌ (R)-Propane-1,2-diol [periplasm]. (R)-Propane-1,2-diol transport via diffusion (extracellular to periplasm), encoded by phoE [b0241] or ompF [b0929] or ompN [b1377] or ompC [b2215].
- (S)-Propane-1,2-diol [extracellular space] ⇌ (S)-Propane-1,2-diol [periplasm]. (S)-Propane-1,2-diol transport via diffusion (extracellular to periplasm), encoded by phoE [b0241] or ompF [b0929] or ompN [b1377] or ompC [b2215].
- 2',3'-Cyclic AMP [extracellular space] ⇌ 2',3'-Cyclic AMP [periplasm]. 23cAMP transport via diffusion (extracellular to periplasm), encoded by phoE [b0241] or ompF [b0929] or ompN [b1377] or ompC [b2215].
- 2',3'-Cyclic CMP [extracellular space] ⇌ 2',3'-Cyclic CMP [periplasm]. 23cCMP transport via diffusion (extracellular to periplasm), encoded by phoE [b0241] or ompF [b0929] or ompN [b1377] or ompC [b2215].
- 2',3'-Cyclic GMP [extracellular space] ⇌ 2',3'-Cyclic GMP [periplasm]. 23cGMP transport via diffusion (extracellular to periplasm), encoded by phoE [b0241] or ompF [b0929] or ompN [b1377] or ompC [b2215].
- 2',3'-Cyclic UMP [extracellular space] ⇌ 2',3'-Cyclic UMP [periplasm]. 23cUMP transport via diffusion (extracellular to periplasm), encoded by phoE [b0241] or ompF [b0929] or ompN [b1377] or ompC [b2215].
- 2,3-diaminopropionate [extracellular space] ⇌ 2,3-diaminopropionate [periplasm]. 2,3-diaminopropionate transport via diffusion, encoded by phoE [b0241] or ompF [b0929] or ompN [b1377] or ompC [b2215].
- Meso-2,6-Diaminoheptanedioate [extracellular space] ⇌ Meso-2,6-Diaminoheptanedioate [periplasm]. Meso-2,6-Diaminoheptanedioate transport via diffusion (extracellular to periplasm), encoded by phoE [b0241] or ompF [b0929] or ompN [b1377] or ompC [b2215].
- 3,4-Dihydroxyphenylacetaldehyde [extracellular space] ⇌ 3,4-Dihydroxyphenylacetaldehyde [periplasm]. Dihydroxyphenylacetaldehyde transport via diffusion (extracellular to periplasm), encoded by phoE [b0241] or ompF [b0929] or ompN [b1377] or ompC [b2215].
- 3'-AMP [extracellular space] ⇌ 3'-AMP [periplasm]. 3AMP transport via diffusion (extracellular to periplasm), encoded by phoE [b0241] or ompF [b0929] or ompN [b1377] or ompC [b2215].
- 3'-cmp [extracellular space] ⇌ 3'-cmp [periplasm]. 3CMP transport via diffusion (extracellular to periplasm), encoded by phoE [b0241] or ompF [b0929] or ompN [b1377] or ompC [b2215].
- 3'-GMP [extracellular space] ⇌ 3'-GMP [periplasm]. 3GMP transport via diffusion (extracellular to periplasm), encoded by ompF [b0929] or ompN [b1377] or ompC [b2215] or phoE [b0241].
- 3-Hydroxypropanoate [extracellular space] ⇌ 3-Hydroxypropanoate [periplasm]. 3-hydroxypropionate transport via diffusion (extracellular to periplasm), encoded by ompN [b1377] or ompF [b0929] or ompC [b2215] or phoE [b0241].
- L-alanine-D-glutamate-meso-2,6-diaminoheptanedioate [extracellular space] ⇌ L-alanine-D-glutamate-meso-2,6-diaminoheptanedioate [periplasm]. LalaDgluMdap (tripeptide) transport via diffusion (extracellular to periplasm), encoded by phoE [b0241] or ompF [b0929] or ompN [b1377] or ompC [b2215].
- 3'-UMP [extracellular space] ⇌ 3'-UMP [periplasm]. 3UMP transport via diffusion (extracellular to periplasm), encoded by phoE [b0241] or ompF [b0929] or ompN [b1377] or ompC [b2215].
- 4-Hydroxyphenylacetaldehyde [extracellular space] ⇌ 4-Hydroxyphenylacetaldehyde [periplasm]. 4-hydroxyphenylacetaldehyde transport via diffusion (extracellular to periplasm), encoded by phoE [b0241] or ompF [b0929] or ompN [b1377] or ompC [b2215].
- L-alanine-D-glutamate-meso-2,6-diaminoheptanedioate-D-alanine [extracellular space] ⇌ L-alanine-D-glutamate-meso-2,6-diaminoheptanedioate-D-alanine [periplasm]. LalaDgluMdapDala (pentapeptide) transport via diffusion (extracellular to periplasm), encoded by phoE [b0241] or ompF [b0929] or ompN [b1377] or ompC [b2215].
- 5-Dehydro-D-gluconate [extracellular space] ⇌ 5-Dehydro-D-gluconate [periplasm]. 5-Dehydro-D-gluconate transport via diffusion (extracellular to periplasm), encoded by phoE [b0241] or ompF [b0929] or ompC [b2215] or ompN [b1377].
- 5-Methylthio-D-ribose [extracellular space] ⇌ 5-Methylthio-D-ribose [periplasm]. 5-Methylthio-D-ribose transport via proton diffusion (extracellular to periplasm), encoded by ompN [b1377] or ompF [b0929] or ompC [b2215] or phoE [b0241].
- 4-Aminobutanoate [extracellular space] ⇌ 4-Aminobutanoate [periplasm]. 4-aminobutyrate transport via diffusion (extracellular to periplasm), encoded by phoE [b0241] or ompF [b0929] or ompN [b1377] or ompC [b2215].
- Acetoacetate [extracellular space] ⇌ Acetoacetate [periplasm]. Acetoacetate transport via diffusion (extracellular to periplasm), encoded by phoE [b0241] or ompF [b0929] or ompN [b1377] or ompC [b2215].
- Acetaldehyde [extracellular space] ⇌ Acetaldehyde [periplasm]. Acetaldehyde transport via diffusion (extracellular to periplasm), encoded by phoE [b0241] or ompF [b0929] or ompN [b1377] or ompC [b2215].
- N-Acetyl-D-galactosamine 1-phosphate [extracellular space] ⇌ N-Acetyl-D-galactosamine 1-phosphate [periplasm]. N-acetyl-D-galactosamine 1-phosphate transport via diffusion (extracellular to periplasm), encoded by phoE [b0241] or ompF [b0929] or ompN [b1377] or ompC [b2215].
- N-Acetyl-D-galactosamine [extracellular space] ⇌ N-Acetyl-D-galactosamine [periplasm]. N-acetyl-D-galactosamine transport via diffusion (extracellular to periplasm), encoded by phoE [b0241] or ompF [b0929] or ompN [b1377] or ompC [b2215].
- N-Acetyl-D-glucosamine 1-phosphate [extracellular space] ⇌ N-Acetyl-D-glucosamine 1-phosphate [periplasm]. N-acetyl-D-glucosamine 1-phosphate transport via diffusion (extracellular to periplasm), encoded by phoE [b0241] or ompF [b0929] or ompN [b1377] or ompC [b2215].
- N-Acetyl-D-glucosamine [extracellular space] ⇌ N-Acetyl-D-glucosamine [periplasm]. N-Acetyl-D-glucosamine transport via diffusion (extracellular to periplasm), encoded by phoE [b0241] or ompF [b0929] or ompN [b1377] or ompC [b2215].
- N-Acetyl-D-mannosamine [extracellular space] ⇌ N-Acetyl-D-mannosamine [periplasm]. N-acetyl-D-mannosamine transport via diffusion (extracellular to periplasm), encoded by phoE [b0241] or ompF [b0929] or ompN [b1377] or ompC [b2215].
- N-Acetylmuramate [extracellular space] → N-Acetylmuramate [periplasm]. N-acetylmuramate transport via diffusion (extracellular to periplasm), encoded by phoE [b0241] or ompF [b0929] or ompN [b1377] or ompC [b2215].
- O-Acetyl-L-serine [extracellular space] ⇌ O-Acetyl-L-serine [periplasm]. O-Acetyl-L-serine transport via diffusion (extracellular to periplasm), encoded by ompN [b1377] or ompC [b2215] or phoE [b0241] or ompF [b0929].
- Acetate [extracellular space] ⇌ Acetate [periplasm]. Acetate transport via diffusion (extracellular to periplasm), encoded by phoE [b0241] or ompF [b0929] or ompN [b1377] or ompC [b2215].
- Adenine [extracellular space] ⇌ Adenine [periplasm]. Adenine transport via diffusion (extracellular to periplasm), encoded by phoE [b0241] or ompF [b0929] or ompN [b1377] or ompC [b2215].
- Agmatine [extracellular space] ⇌ Agmatine [periplasm]. Agmatine transport via diffusion (extracellular to periplasm), encoded by phoE [b0241] or ompF [b0929] or ompN [b1377] or ompC [b2215].
- 2-Oxoglutarate [extracellular space] ⇌ 2-Oxoglutarate [periplasm]. Alpha-ketoglutarate transport via diffusion (extracellular to periplasm), encoded by phoE [b0241] or ompF [b0929] or ompN [b1377] or ompC [b2215].
- D-Alanyl-D-alanine [extracellular space] ⇌ D-Alanyl-D-alanine [periplasm]. D-alanyl-D-alanine (DalaDala) transport via diffusion (extracellular to periplasm), encoded by phoE [b0241] or ompF [b0929] or ompN [b1377] or ompC [b2215].
- L-Alanine [extracellular space] ⇌ L-Alanine [periplasm]. L-alanine transport via diffusion (extracellular to periplasm), encoded by phoE [b0241] or ompF [b0929] or ompN [b1377] or ompC [b2215].
- Allantoin [extracellular space] ⇌ Allantoin [periplasm]. Allantoin transport via diffusion (extracellular to periplasm), encoded by phoE [b0241] or ompF [b0929] or ompN [b1377] or ompC [b2215].
- D-Allose [extracellular space] ⇌ D-Allose [periplasm]. Allose transport via diffusion (extracellular to periplasm), encoded by phoE [b0241] or ompF [b0929] or ompN [b1377] or ompC [b2215].
- AMP [extracellular space] ⇌ AMP [periplasm]. AMP transport via diffusion (extracellular to periplasm), encoded by ompC [b2215] or ompF [b0929] or ompN [b1377] or phoE [b0241].
- N-Acetyl-D-glucosamine(anhydrous)N-Acetylmuramic acid [extracellular space] ⇌ N-Acetyl-D-glucosamine(anhydrous)N-Acetylmuramic acid [periplasm]. GlcNAc-anhMurNAc transport via diffusion (extracellular to periplasm), encoded by phoE [b0241] or ompF [b0929] or ompN [b1377] or ompC [b2215].
- Arbutin [extracellular space] → Arbutin [periplasm]. Arbutin transport via diffusion (extracellular to periplasm), encoded by ompC [b2215] or ompN [b1377] or phoE [b0241] or ompF [b0929].
- L-Arabinose [extracellular space] ⇌ L-Arabinose [periplasm]. L-arabinose transport via diffusion (extracellular to periplasm), encoded by phoE [b0241] or ompF [b0929] or ompN [b1377] or ompC [b2215].
- L-Arginine [extracellular space] ⇌ L-Arginine [periplasm]. L-arginine transport via diffusion (extracellular to periplasm), encoded by phoE [b0241] or ompF [b0929] or ompN [b1377] or ompC [b2215].
- L-Ascorbate [extracellular space] ⇌ L-Ascorbate [periplasm]. L-ascorbate transport via diffusion (extracellular to periplasm), encoded by phoE [b0241] or ompF [b0929] or ompN [b1377] or ompC [b2215].
- L-Asparagine [extracellular space] ⇌ L-Asparagine [periplasm]. L-asparagine transport via diffusion (extracellular to periplasm), encoded by phoE [b0241] or ompF [b0929] or ompN [b1377] or ompC [b2215].
- Arsenite [extracellular space] ⇌ Arsenite [periplasm]. Arsenite transport via diffusion (extracellular to periplasm), encoded by phoE [b0241] or ompF [b0929] or ompN [b1377] or ompC [b2215].
- L-Aspartate [extracellular space] ⇌ L-Aspartate [periplasm]. L-aspartate transport via diffusion (extracellular to periplasm), encoded by phoE [b0241] or ompF [b0929] or ompN [b1377] or ompC [b2215].
- Beta-Alanine [extracellular space] ⇌ Beta-Alanine [periplasm]. Beta-alanine transport via diffusion (extracellular to periplasm), encoded by phoE [b0241] or ompF [b0929] or ompN [b1377] or ompC [b2215].
- Biotin [extracellular space] ⇌ Biotin [periplasm]. Biotin transport via diffusion (extracellular to periplasm), encoded by ompC [b2215] or ompN [b1377] or phoE [b0241] or ompF [b0929].
- Butanesulfonate [extracellular space] ⇌ Butanesulfonate [periplasm]. Butanesulfonate transport via diffusion (extracellular to periplasm), encoded by phoE [b0241] or ompF [b0929] or ompN [b1377] or ompC [b2215].
- Butyrate (n-C4:0) [extracellular space] ⇌ Butyrate (n-C4:0) [periplasm]. Butyrate transport via diffusion (extracellular to periplasm), encoded by phoE [b0241] or ompF [b0929] or ompN [b1377] or ompC [b2215].
- Calcium [extracellular space] ⇌ Calcium [periplasm]. Calcium (Ca+2) transport via diffusion (extracellular to periplasm) (EC 3.6.3.8), encoded by phoE [b0241] or ompF [b0929] or ompN [b1377] or ompC [b2215].
- Cadmium [extracellular space] ⇌ Cadmium [periplasm]. Cadmium (Cd+2) transport via diffusion (extracellular to periplasm), encoded by phoE [b0241] or ompF [b0929] or ompN [b1377] or ompC [b2215].
- Cys-Gly [extracellular space] ⇌ Cys-Gly [periplasm]. L-Cysteinylglycine transport via diffusion (extracellular to periplasm), encoded by phoE [b0241] or ompF [b0929] or ompN [b1377] or ompC [b2215].
- Choline [extracellular space] ⇌ Choline [periplasm]. Choline transport via diffusion (extracellular to periplasm), encoded by phoE [b0241] or ompF [b0929] or ompN [b1377] or ompC [b2215].
- N,N'-diacetylchitobiose [extracellular space] ⇌ N,N'-diacetylchitobiose [periplasm]. Chitobiose transport via diffusion (extracellular to periplasm), encoded by ompC [b2215] or ompF [b0929] or ompN [b1377] or phoE [b0241].
- Citrate [extracellular space] ⇌ Citrate [periplasm]. Citrate transport via diffusion (extracellular to periplasm), encoded by phoE [b0241] or ompF [b0929] or ompN [b1377] or ompC [b2215].
- Chloride [extracellular space] ⇌ Chloride [periplasm]. Chloride (Cl-1) transport via diffusion (extracellular to periplasm), encoded by phoE [b0241] or ompF [b0929] or ompN [b1377] or ompC [b2215].
- CMP [extracellular space] ⇌ CMP [periplasm]. CMP transport via diffusion (extracellular to periplasm), encoded by phoE [b0241] or ompF [b0929] or ompN [b1377] or ompC [b2215].
- Chloramphenicol [extracellular space] ⇌ Chloramphenicol [periplasm]. Chloramphenicol transport via diffusion (extracellular to periplasm), encoded by ompN [b1377] or ompC [b2215] or ompF [b0929] or phoE [b0241].
- CO2 [extracellular space] ⇌ CO2 [periplasm]. CO2 transport via diffusion (extracellular to periplasm), encoded by phoE [b0241] or ompF [b0929] or ompN [b1377] or ompC [b2215].
- Co2+ [extracellular space] ⇌ Co2+ [periplasm]. Cobalt (Co+2) transport via diffusion (extracellular to periplasm), encoded by phoE [b0241] or ompF [b0929] or ompN [b1377] or ompC [b2215].
- D-Carnitine [extracellular space] ⇌ D-Carnitine [periplasm]. D-carnitine transport via diffusion (extracellular to periplasm), encoded by ompN [b1377] or ompC [b2215] or ompF [b0929] or phoE [b0241].
- L-Carnitine [extracellular space] ⇌ L-Carnitine [periplasm]. L-carnitine transport via diffusion (extracellular to periplasm), encoded by phoE [b0241] or ompF [b0929] or ompN [b1377] or ompC [b2215].
- Cytosine [extracellular space] ⇌ Cytosine [periplasm]. Cytosine transport via diffusion (extracellular to periplasm), encoded by phoE [b0241] or ompF [b0929] or ompN [b1377] or ompC [b2215].
- Cu2+ [extracellular space] ⇌ Cu2+ [periplasm]. Copper (Cu+2) transport via diffusion (extracellular to periplasm), encoded by ompC [b2215] or phoE [b0241] or ompF [b0929] or ompN [b1377].
- Cu+ [extracellular space] ⇌ Cu+ [periplasm]. Copper (Cu+1) transport via diffusion (extracellular to periplasm), encoded by phoE [b0241] or ompF [b0929] or ompN [b1377] or ompC [b2215].
- Hydrogen cyanide [extracellular space] ⇌ Hydrogen cyanide [periplasm]. Cyanide transport via diffusion (extracellular to periplasm), encoded by phoE [b0241] or ompF [b0929] or ompN [b1377] or ompC [b2215].
- Cyanate [extracellular space] ⇌ Cyanate [periplasm]. Cyanate transport via diffusion (extracellular to periplasm), encoded by phoE [b0241] or ompF [b0929] or ompN [b1377] or ompC [b2215].
- D-Cysteine [extracellular space] ⇌ D-Cysteine [periplasm]. D-cysteine transport via diffusion (extracellular to periplasm), encoded by phoE [b0241] or ompF [b0929] or ompN [b1377] or ompC [b2215].
- L-Cysteine [extracellular space] ⇌ L-Cysteine [periplasm]. L-cysteine transport via diffusion (extracellular to periplasm), encoded by phoE [b0241] or ompF [b0929] or ompN [b1377] or ompC [b2215].
- Cytidine [extracellular space] ⇌ Cytidine [periplasm]. Cytidine transport via diffusion (extracellular to periplasm), encoded by phoE [b0241] or ompF [b0929] or ompN [b1377] or ompC [b2215].
- D-Lactate [extracellular space] ⇌ D-Lactate [periplasm]. D-lactate transport via diffusion (extracellular to periplasm), encoded by phoE [b0241] or ompF [b0929] or ompN [b1377] or ompC [b2215].
- D-Alanine [extracellular space] ⇌ D-Alanine [periplasm]. D-Alanine transport via diffusion (extracellular to periplasm), encoded by phoE [b0241] or ompF [b0929] or ompN [b1377] or ompC [b2215].
- DAMP [extracellular space] ⇌ DAMP [periplasm]. DAMP transport via diffusion (extracellular to periplasm), encoded by phoE [b0241] or ompF [b0929] or ompN [b1377] or ompC [b2215].
- 1,5-Diaminopentane [extracellular space] ⇌ 1,5-Diaminopentane [periplasm]. 1,5-Diaminopentane transport via diffusion (extracellular to periplasm), encoded by phoE [b0241] or ompF [b0929] or ompN [b1377] or ompC [b2215].
- Decanoate (n-C10:0) [extracellular space] ⇌ Decanoate (n-C10:0) [periplasm]. Decanoate transport via diffusion (extracellular to periplasm), encoded by phoE [b0241] or ompF [b0929] or ompN [b1377] or ompC [b2215].
- DCMP [extracellular space] ⇌ DCMP [periplasm]. DCMP transport via diffusion (extracellular to periplasm), encoded by phoE [b0241] or ompF [b0929] or ompN [b1377] or ompC [b2215].
- 2-Dehydro-3-deoxy-D-gluconate [extracellular space] ⇌ 2-Dehydro-3-deoxy-D-gluconate [periplasm]. 2-dehydro-3-deoxy-D-gluconate transport via diffusion (extracellular to periplasm), encoded by ompF [b0929] or ompN [b1377] or ompC [b2215] or phoE [b0241].
- DGMP [extracellular space] ⇌ DGMP [periplasm]. DGMP transport via diffusion (extracellular to periplasm), encoded by phoE [b0241] or ompF [b0929] or ompN [b1377] or ompC [b2215].
- Deoxyguanosine [extracellular space] ⇌ Deoxyguanosine [periplasm]. Deoxyguanosine transport via diffusion (extracellular to periplasm), encoded by phoE [b0241] or ompF [b0929] or ompN [b1377] or ompC [b2215].
- Dihydroxyacetone [extracellular space] ⇌ Dihydroxyacetone [periplasm]. Dihydroxyacetone transport via diffusion (extracellular to periplasm), encoded by phoE [b0241] or ompF [b0929] or ompN [b1377] or ompC [b2215].
- DIMP [extracellular space] ⇌ DIMP [periplasm]. DIMP transport via diffusion (extracellular to periplasm), encoded by phoE [b0241] or ompF [b0929] or ompN [b1377] or ompC [b2215].
- Deoxyinosine [extracellular space] ⇌ Deoxyinosine [periplasm]. Deoxyinosine transport via diffusion (extracellular to periplasm), encoded by phoE [b0241] or ompF [b0929] or ompN [b1377] or ompC [b2215].
- Dimethyl sulfoxide [extracellular space] ⇌ Dimethyl sulfoxide [periplasm]. Dimethyl sulfoxide transport via diffusion (extracellular to periplasm), encoded by phoE [b0241] or ompF [b0929] or ompN [b1377] or ompC [b2215].
- Dimethyl sulfide [extracellular space] ⇌ Dimethyl sulfide [periplasm]. Dimethyl sulfide transport via diffusion (extracellular to periplasm), encoded by phoE [b0241] or ompF [b0929] or ompN [b1377] or ompC [b2215].
- Dopamine [extracellular space] ⇌ Dopamine [periplasm]. Dopamine transport via diffusion (extracellular to periplasm), encoded by phoE [b0241] or ompF [b0929] or ompN [b1377] or ompC [b2215].
- Doxorubicin [extracellular space] ⇌ Doxorubicin [periplasm]. Doxorubicin transport via diffusion (extracellular to periplasm), encoded by ompN [b1377] or ompC [b2215] or ompF [b0929] or phoE [b0241].
- D-Serine [extracellular space] ⇌ D-Serine [periplasm]. D-serine transport via diffusion (extracellular to periplasm), encoded by phoE [b0241] or ompF [b0929] or ompN [b1377] or ompC [b2215].
- DTMP [extracellular space] ⇌ DTMP [periplasm]. DTMP transport via diffusion (extracellular to periplasm), encoded by phoE [b0241] or ompF [b0929] or ompN [b1377] or ompC [b2215].
- DUMP [extracellular space] ⇌ DUMP [periplasm]. DUMP transport via diffusion (extracellular to periplasm), encoded by phoE [b0241] or ompF [b0929] or ompN [b1377] or ompC [b2215].
- Ethanolamine [extracellular space] ⇌ Ethanolamine [periplasm]. Ethanolamine transport via diffusion (extracellular), encoded by phoE [b0241] or ompF [b0929] or ompN [b1377] or ompC [b2215].
- Ethanesulfonate [extracellular space] ⇌ Ethanesulfonate [periplasm]. Ethanesulfonate transport via diffusion (extracellular to periplasm), encoded by phoE [b0241] or ompF [b0929] or ompN [b1377] or ompC [b2215].
- Ethanol [extracellular space] ⇌ Ethanol [periplasm]. Ethanol transport via diffusion (extracellular to periplasm), encoded by phoE [b0241] or ompF [b0929] or ompN [b1377] or ompC [b2215].
- D-Fructose 6-phosphate [extracellular space] ⇌ D-Fructose 6-phosphate [periplasm]. Fructose 6-phosphate transport via diffusion (extracellular to periplasm), encoded by phoE [b0241] or ompF [b0929] or ompN [b1377] or ompC [b2215].
- Formaldehyde [extracellular space] ⇌ Formaldehyde [periplasm]. Formaldehyde transport via diffusion (extracellular to periplasm), encoded by phoE [b0241] or ompF [b0929] or ompN [b1377] or ompC [b2215].
- Fe2+ [extracellular space] ⇌ Fe2+ [periplasm]. Iron (II) transport via diffusion (extracellular to periplasm), encoded by phoE [b0241] or ompF [b0929] or ompN [b1377] or ompC [b2215].
- Fe3+ [extracellular space] ⇌ Fe3+ [periplasm]. Iron (III) transport via diffusion (extracellular to periplasm), encoded by phoE [b0241] or ompF [b0929] or ompN [b1377] or ompC [b2215].
- Formate [extracellular space] ⇌ Formate [periplasm]. Formate transport via diffusion (extracellular to periplasm), encoded by phoE [b0241] or ompF [b0929] or ompN [b1377] or ompC [b2215].
- Fructoselysine [extracellular space] ⇌ Fructoselysine [periplasm]. Fructoselysine transporter via diffusion (extracellular), encoded by phoE [b0241] or ompF [b0929] or ompN [b1377] or ompC [b2215].
- D-Fructuronate [extracellular space] ⇌ D-Fructuronate [periplasm]. D-fructuronate transport via diffusion (extracellular), encoded by phoE [b0241] or ompF [b0929] or ompN [b1377] or ompC [b2215].
- D-Fructose [extracellular space] ⇌ D-Fructose [periplasm]. D-fructose transport via diffusion (extracellular to periplasm), encoded by phoE [b0241] or ompF [b0929] or ompN [b1377] or ompC [b2215].
- L-Fucose [extracellular space] ⇌ L-Fucose [periplasm]. L-fucose transport via diffusion (extracellular to periplasm), encoded by phoE [b0241] or ompF [b0929] or ompN [b1377] or ompC [b2215].
- Fumarate [extracellular space] ⇌ Fumarate [periplasm]. Fumarate transport via diffusion (extracellular to periplasm), encoded by phoE [b0241] or ompF [b0929] or ompN [b1377] or ompC [b2215].
- Fusidic acid [extracellular space] ⇌ Fusidic acid [periplasm]. Fusidic acid transport via diffusion (extracellular to periplasm), encoded by ompN [b1377] or ompC [b2215] or ompF [b0929] or phoE [b0241].
- D-Glucose 1-phosphate [extracellular space] ⇌ D-Glucose 1-phosphate [periplasm]. D-glucose 1-phosphate transport via diffusion, encoded by phoE [b0241] or ompF [b0929] or ompN [b1377] or ompC [b2215].
- Sn-Glycero-3-phosphocholine [extracellular space] ⇌ Sn-Glycero-3-phosphocholine [periplasm]. Glycero-3-phosphocholine transport via diffusion (extracellular to periplasm), encoded by phoE [b0241] or ompF [b0929] or ompN [b1377] or ompC [b2215].
- Sn-Glycero-3-phosphoethanolamine [extracellular space] ⇌ Sn-Glycero-3-phosphoethanolamine [periplasm]. Glycero-3-phosphoethanolamine transport via diffusion (extracellular to periplasm), encoded by ompF [b0929] or ompN [b1377] or ompC [b2215] or phoE [b0241].
- Glycerophosphoglycerol [extracellular space] ⇌ Glycerophosphoglycerol [periplasm]. Glycerophoglycerol transport via diffusion (extracellular to periplasm), encoded by phoE [b0241] or ompF [b0929] or ompN [b1377] or ompC [b2215].
- Sn-Glycero-3-phospho-1-inositol [extracellular space] ⇌ Sn-Glycero-3-phospho-1-inositol [periplasm]. Glycero-3-phospho-1-inositol transport via diffusion (extracellular to periplasm), encoded by phoE [b0241] or ompF [b0929] or ompN [b1377] or ompC [b2215].
- Glycerophosphoserine [extracellular space] ⇌ Glycerophosphoserine [periplasm]. Glycerophosphserine transport via diffusion (extracellular to periplasm), encoded by phoE [b0241] or ompF [b0929] or ompN [b1377] or ompC [b2215].
- D-Glucose 6-phosphate [extracellular space] ⇌ D-Glucose 6-phosphate [periplasm]. Glucose 6-phosphate transport via diffusion (extracellular to periplasm), encoded by phoE [b0241] or ompF [b0929] or ompN [b1377] or ompC [b2215].
- Alpha-D-Galactose 1-phosphate [extracellular space] ⇌ Alpha-D-Galactose 1-phosphate [periplasm]. D-galactose 1-phosphate transport via diffusion (extracellular to periplasm), encoded by phoE [b0241] or ompF [b0929] or ompN [b1377] or ompC [b2215].
- Beta D-Galactose [extracellular space] ⇌ Beta D-Galactose [periplasm]. Beta D-galactose transport via diffusion (extracellular to periplasm), encoded by phoE [b0241] or ompF [b0929] or ompN [b1377] or ompC [b2215].
- L-Galactonate [extracellular space] ⇌ L-Galactonate [periplasm]. L-galactonate transport via diffusion (extracellular to periplasm), encoded by ompC [b2215] or ompN [b1377] or ompF [b0929] or phoE [b0241].
- D-Galactonate [extracellular space] ⇌ D-Galactonate [periplasm]. D-galactonate transport via diffusion (extracellular to periplasm), encoded by phoE [b0241] or ompF [b0929] or ompN [b1377] or ompC [b2215].
- D-Galactarate [extracellular space] ⇌ D-Galactarate [periplasm]. D-galactarte transport via diffusion (extracellular to periplasm), encoded by phoE [b0241] or ompF [b0929] or ompN [b1377] or ompC [b2215].
- Galactitol [extracellular space] ⇌ Galactitol [periplasm]. Galactitol transport via diffusion (extracellular to periplasm), encoded by phoE [b0241] or ompF [b0929] or ompN [b1377] or ompC [b2215].
- D-Galacturonate [extracellular space] ⇌ D-Galacturonate [periplasm]. D-galacturonate transport via diffusion (extracellular to periplasm), encoded by phoE [b0241] or ompF [b0929] or ompN [b1377] or ompC [b2215].
- D-Galactose [extracellular space] ⇌ D-Galactose [periplasm]. D-galactose transport via diffusion (extracellular to periplasm), encoded by phoE [b0241] or ompF [b0929] or ompN [b1377] or ompC [b2215].
- D-Glucosamine 6-phosphate [extracellular space] ⇌ D-Glucosamine 6-phosphate [periplasm]. D-glucosamine 6-phosphate transport via diffusion (extracellular to periplasm), encoded by phoE [b0241] or ompF [b0929] or ompN [b1377] or ompC [b2215].
- D-Glucosamine [extracellular space] ⇌ D-Glucosamine [periplasm]. D-glucosamine transport via diffusion (extracellular to periplasm), encoded by phoE [b0241] or ompF [b0929] or ompN [b1377] or ompC [b2215].
- Gamma-butyrobetaine [extracellular space] ⇌ Gamma-butyrobetaine [periplasm]. Gamma-butyrobetaine transport via diffusion (extracellular to periplasm), encoded by phoE [b0241] or ompF [b0929] or ompN [b1377] or ompC [b2215].
- GDP [extracellular space] ⇌ GDP [periplasm]. GDP transport via diffusion (extracellular to periplasm), encoded by ompN [b1377] or ompC [b2215] or ompF [b0929] or phoE [b0241].
- D-Gluconate [extracellular space] ⇌ D-Gluconate [periplasm]. D-gluconate transport via diffusion (extracellular to periplasm), encoded by phoE [b0241] or ompF [b0929] or ompN [b1377] or ompC [b2215].
- D-Glucarate [extracellular space] ⇌ D-Glucarate [periplasm]. D-glucarate transport via diffusion (extracellular to periplasm), encoded by phoE [b0241] or ompF [b0929] or ompN [b1377] or ompC [b2215].
- D-Glucuronate 1-phosphate [extracellular space] ⇌ D-Glucuronate 1-phosphate [periplasm]. D-glucuronate 1-phosphate transport via diffusion (extracellular to periplasm), encoded by phoE [b0241] or ompF [b0929] or ompN [b1377] or ompC [b2215].
- D-Glucuronate [extracellular space] ⇌ D-Glucuronate [periplasm]. D-glucuronat transport via diffusion (extracellular to periplasm), encoded by phoE [b0241] or ompF [b0929] or ompN [b1377] or ompC [b2215].
- D-Glucose [extracellular space] ⇌ D-Glucose [periplasm]. Glucose transport via diffusion (extracellular to periplasm), encoded by phoE [b0241] or ompF [b0929] or ompN [b1377] or ompC [b2215].
- L-Glutamine [extracellular space] ⇌ L-Glutamine [periplasm]. L-glutamine transport via diffusion (extracellular to periplasm), encoded by phoE [b0241] or ompF [b0929] or ompN [b1377] or ompC [b2215].
- L-Glutamate [extracellular space] ⇌ L-Glutamate [periplasm]. L-glutamate transport via diffusion (extracellular to periplasm), encoded by phoE [b0241] or ompF [b0929] or ompN [b1377] or ompC [b2215].
- D-Glyceraldehyde [extracellular space] ⇌ D-Glyceraldehyde [periplasm]. Glyceraldehyde transport via diffusion (extracellular to periplasm), encoded by phoE [b0241] or ompF [b0929] or ompN [b1377] or ompC [b2215].
- Glycine betaine [extracellular space] ⇌ Glycine betaine [periplasm]. Glycine betaine transport via diffusion (extracellular to periplasm), encoded by phoE [b0241] or ompF [b0929] or ompN [b1377] or ompC [b2215].
- Glycerol 2-phosphate [extracellular space] ⇌ Glycerol 2-phosphate [periplasm]. Glycerol-2-phosphate transport via diffusion (extracellular to periplasm), encoded by ompC [b2215] or phoE [b0241] or ompF [b0929] or ompN [b1377].